# Pyrimidine metabolism - Erythrobacter sp. 3-20A1M
KEGG pathway eryz00240
Organism: Erythrobacter sp. 3-20A1M (Prokaryotes > Bacteria > Alphaproteobacteria > Erythrobacter)
Genes are placed on KEGG's reference pathway by orthology. The organism may not use every step.
Only part of this genome's gene assignments is listed here.
Class: Metabolism > Nucleotide metabolism

## Pyrimidine deoxyribonucleotide biosynthesis, UDP => dTTP (module M00938, complete in this genome)
Step 1: UDP => dUDP. dUDP + Thioredoxin disulfide + H2O <=> Thioredoxin + UDP (R02018, EC 1.17.4.1). Catalysed by ribonucleoside-diphosphate reductase alpha chain: F7D01_05485; ribonucleoside-diphosphate reductase beta chain: F7D01_08600.
Step 2: dUDP <=> dUTP. ATP + dUDP <=> ADP + dUTP (R02331, EC 2.7.4.6). Catalysed by nucleoside-diphosphate kinase: F7D01_02175.
Step 3: dUTP => dUMP. dUTP + H2O <=> dUMP + Diphosphate (R02100, EC 3.6.1.23). Catalysed by dUTP diphosphatase: F7D01_08875.
Step 4: dUMP => dTMP. dUMP + 5,10-Methylenetetrahydrofolate <=> Dihydrofolate + dTMP (R02101, EC 2.1.1.45). Catalysed by thymidylate synthase: F7D01_01200, thyA (F7D01_13885).
Step 5: dTMP => dTDP. ATP + dTMP <=> ADP + dTDP (R02094, EC 2.7.4.9). Catalysed by dTMP kinase: tmk (F7D01_14650).
Step 6: dTDP <=> dTTP. ATP + dTDP <=> ADP + dTTP (R02093, EC 2.7.4.6). Catalysed by nucleoside-diphosphate kinase: F7D01_02175.

## Pyrimidine ribonucleotide biosynthesis, UMP => UDP/UTP,CDP/CTP (module M00052, complete in this genome)
Step 1: UMP <=> UDP. ATP + UMP <=> ADP + UDP (R00158, EC 2.7.4.22). Catalysed by uridylate kinase: F7D01_12070.
Step 2: UDP <=> UTP. ATP + UDP <=> ADP + UTP (R00156, EC 2.7.4.6). Catalysed by nucleoside-diphosphate kinase: F7D01_02175.
Step 3: UTP => CTP. ATP + UTP + Ammonia <=> ADP + Orthophosphate + CTP (R00571, EC 6.3.4.2). Catalysed by CTP synthase: F7D01_14410. Alternatively: ATP + UTP + L-Glutamine + H2O <=> ADP + Orthophosphate + CTP + L-Glutamate (R00573, EC 6.3.4.2). Catalysed by CTP synthase: F7D01_14410.
Step 4: CTP <=> CDP. ATP + CDP <=> ADP + CTP (R00570, EC 2.7.4.6). Catalysed by nucleoside-diphosphate kinase: F7D01_02175.

## Deoxyribonucleotide biosynthesis, ADP/GDP/CDP/UDP => dATP/dGTP/dCTP/dUTP (module M00053, complete in this genome)
Step 1: ADP => dADP. dADP + Thioredoxin disulfide + H2O <=> Thioredoxin + ADP (R02017, EC 1.17.4.1). Catalysed by ribonucleoside-diphosphate reductase alpha chain: F7D01_05485; ribonucleoside-diphosphate reductase beta chain: F7D01_08600.
Step 2: dADP => dATP. ATP + dADP <=> ADP + dATP (R01137, EC 2.7.4.6). Catalysed by nucleoside-diphosphate kinase: F7D01_02175.
Step 3: New starting compound: GDP => dGDP. dGDP + Thioredoxin disulfide + H2O <=> GDP + Thioredoxin (R02019, EC 1.17.4.1). Catalysed by ribonucleoside-diphosphate reductase alpha chain: F7D01_05485; ribonucleoside-diphosphate reductase beta chain: F7D01_08600.
Step 4: dGDP => dGTP. ATP + dGDP <=> ADP + dGTP (R01857, EC 2.7.4.6). Catalysed by nucleoside-diphosphate kinase: F7D01_02175.
Step 5: New starting compound: CDP => dCDP. dCDP + Thioredoxin disulfide + H2O <=> Thioredoxin + CDP (R02024, EC 1.17.4.1). Catalysed by ribonucleoside-diphosphate reductase alpha chain: F7D01_05485; ribonucleoside-diphosphate reductase beta chain: F7D01_08600.
Step 6: dCDP <=> dCTP. ATP + dCDP <=> ADP + dCTP (R02326, EC 2.7.4.6). Catalysed by nucleoside-diphosphate kinase: F7D01_02175.
Step 7: New starting compound: UDP => dUDP. Reaction R02018 (F7D01_05485, F7D01_08600), as in step 1 of module M00938.
Step 8: dUDP <=> dUTP. Reaction R02331 (F7D01_02175), as in step 2 of module M00938.

## Further reactions
L-Glutamine => Carbamoyl phosphate. 2 ATP + L-Glutamine + HCO3- + H2O <=> 2 ADP + Orthophosphate + L-Glutamate + Carbamoyl phosphate (R00575, EC 6.3.5.5). Catalysed by carbamoyl-phosphate synthase large subunit: carB (F7D01_00130); carbamoyl-phosphate synthase small subunit: carA (F7D01_00140).
Carbamoyl phosphate => N-Carbamoyl-L-aspartate. Carbamoyl phosphate + L-Aspartate <=> Orthophosphate + N-Carbamoyl-L-aspartate (R01397, EC 2.1.3.2). Catalysed by aspartate carbamoyltransferase catalytic subunit: F7D01_03615.
N-Carbamoyl-L-aspartate <=> (S)-Dihydroorotate. (S)-Dihydroorotate + H2O <=> N-Carbamoyl-L-aspartate (R01993, EC 3.5.2.3). Catalysed by dihydroorotase: F7D01_03610, pyrC (F7D01_11305), F7D01_11485.
(S)-Dihydroorotate <=> Orotate. (S)-Dihydroorotate + Quinone <=> Orotate + Hydroquinone (R01868, EC 1.3.5.2). Catalysed by dihydroorotate dehydrogenase: F7D01_06365.
Orotidine 5'-phosphate => UMP. Orotidine 5'-phosphate <=> UMP + CO2 (R00965, EC 4.1.1.23). Catalysed by orotidine-5'-phosphate decarboxylase: pyrF (F7D01_00980).
UMP => Uridine. UMP + H2O <=> Uridine + Orthophosphate (R00963, EC 3.1.3.5). Catalysed by 5'-nucleotidase: F7D01_13110; 5'/3'-nucleotidase: surE (F7D01_04445).
dUMP => dUDP. ATP + dUMP <=> ADP + dUDP (R02098, EC 2.7.4.9). Catalysed by dTMP kinase: tmk.
dUMP => Deoxyuridine. dUMP + H2O <=> Deoxyuridine + Orthophosphate (R02102, EC 3.1.3.5). Catalysed by 5'-nucleotidase: F7D01_13110; 5'/3'-nucleotidase: surE.
Deoxyuridine => dUMP. ATP + Deoxyuridine <=> ADP + dUMP (R02099, EC 2.7.1.21). Catalysed by thymidine kinase: F7D01_02715.
Deoxyuridine <=> Uracil. Deoxyuridine + Orthophosphate <=> Uracil + 2-Deoxy-D-ribose 1-phosphate (R02484, EC 2.4.2.4). Catalysed by thymidine phosphorylase: F7D01_12635.
dTMP => Thymidine. dTMP + H2O <=> Thymidine + Orthophosphate (R01569, EC 3.1.3.5). Catalysed by 5'-nucleotidase: F7D01_13110; 5'/3'-nucleotidase: surE.
Thymidine => dTMP. ATP + Thymidine <=> ADP + dTMP (R01567, EC 2.7.1.21). Catalysed by thymidine kinase: F7D01_02715.
Thymidine <=> Thymine + 2-Deoxy-D-ribose 1-phosphate. Thymidine + Orthophosphate <=> Thymine + 2-Deoxy-D-ribose 1-phosphate (R01570, EC 2.4.2.4). Catalysed by thymidine phosphorylase: F7D01_12635.
dTTP => dTMP. dTTP + H2O <=> dTMP + Diphosphate (R11323, EC 3.6.1.9). Catalysed by nucleoside triphosphate diphosphatase: mazG (F7D01_14625).
UTP => UMP. UTP + H2O <=> UMP + Diphosphate (R00662, EC 3.6.1.9). Catalysed by nucleoside triphosphate diphosphatase: mazG.
CTP => CMP. CTP + H2O <=> CMP + Diphosphate (R00515, EC 3.6.1.9). Catalysed by nucleoside triphosphate diphosphatase: mazG.
CMP => Cytidine. CMP + H2O <=> Cytidine + Orthophosphate (R00511, EC 3.1.3.5). Catalysed by 5'-nucleotidase: F7D01_13110; 5'/3'-nucleotidase: surE.
CMP <=> CDP. ATP + CMP <=> ADP + CDP (R00512, EC 2.7.4.25). Catalysed by CMP/dCMP kinase: F7D01_00910.
dCMP => Deoxycytidine. dCMP + H2O <=> Deoxycytidine + Orthophosphate (R01664, EC 3.1.3.5). Catalysed by 5'-nucleotidase: F7D01_13110; 5'/3'-nucleotidase: surE.
dCMP <=> dCDP. ATP + dCMP <=> ADP + dCDP (R01665, EC 2.7.4.25). Catalysed by CMP/dCMP kinase: F7D01_00910.
2'-Deoxy-5-hydroxymethylcytidine-5'-diphosphate => 2'-Deoxy-5-hydroxymethylcytidine-5'-triphosphate. 2'-Deoxy-5-hydroxymethylcytidine-5'-diphosphate + ATP <=> 2'-Deoxy-5-hydroxymethylcytidine-5'-triphosphate + ADP (R00139, EC 2.7.4.6). Catalysed by nucleoside-diphosphate kinase: F7D01_02175.
Deoxycytidine => Deoxyuridine. Deoxycytidine + H2O <=> Deoxyuridine + Ammonia (R02485, EC 3.5.4.5). Catalysed by cytidine deaminase: F7D01_05195.
dCTP => dUTP. dCTP + H2O <=> dUTP + Ammonia (R02325, EC 3.5.4.13). Catalysed by dCTP deaminase: F7D01_08755.
Cytidine => Uridine. Cytidine + H2O <=> Uridine + Ammonia (R01878, EC 3.5.4.5). Catalysed by cytidine deaminase: F7D01_05195.
3'-UMP => Uridine. 3'-UMP + H2O <=> Uridine + Orthophosphate (R01877, EC 3.1.3.6). Catalysed by 5'/3'-nucleotidase: surE.
3'-CMP => Cytidine. 3'-CMP + H2O <=> Cytidine + Orthophosphate (R02370, EC 3.1.3.6). Catalysed by 5'/3'-nucleotidase: surE.

## Modules complete in this genome
Pyrimidine ribonucleotide biosynthesis, UMP => UDP/UTP,CDP/CTP (M00052)
Deoxyribonucleotide biosynthesis, ADP/GDP/CDP/UDP => dATP/dGTP/dCTP/dUTP (M00053)
Pyrimidine deoxyribonucleotide biosynthesis, UDP => dTTP (M00938)
